Phenylalanine metabolism in Bifidobacterium animalis (metagenomic species pangenome msp_0916)
Subsystem of Gut microbiome atlas model msp_0916, a genome-scale metabolic model of Bifidobacterium animalis (metagenomic species pangenome msp_0916). It holds 8 reactions.
The model file names no subsystems; reactions are grouped by the subsystem or pathway that their identifiers have in BiGG, VMH, KEGG or MetaCyc, so a group may be only a fragment of its pathway.

1. acetaldehyde:NAD+ oxidoreductase (CoA-acetylating), EC 1.2.1.10
   NAD + CoA + Acetaldehyde → NADH + Acetyl-CoA + H+  (cytosol)

2. L-Phenylalanine:2-oxoglutarate aminotransferase, EC 2.6.1.1, 2.6.1.1, 2.6.1.9, 2.6.1.5, 2.6.1.57, 2.6.1.58, 2.6.1.9
   2-Oxoglutarate + L-Phenylalanine ⇌ L-Glutamate + Phenylpyruvate  (cytosol)

3. Succinyl-CoA:acetyl-CoA C-acyltransferase, EC 2.3.1.16, 2.3.1.174
   CoA + 3-Oxoadipyl-CoA → Acetyl-CoA + Succinyl-CoA  (cytosol)

4. Phenylpyruvate keto-enol-isomerase, EC 5.3.2.1
   enol-Phenylpyruvate → Phenylpyruvate  (cytosol)

5. Phenylacetate:CoA ligase, EC 6.2.1.30
   ATP + CoA + PACT → PPi + AMP + Phenylacetyl-CoA  (cytosol)

6. 3-phenylpropanoate,NADH:oxygen oxidoreductase (2,3-hydroxylating), EC 1.14.12.19, 1.14.12.-
   NADH + O2 + H+ + Phenylpropanoate → NAD + cis-3-(3-carboxyethyl)-3,5-cyclohexadiene-1,2-diol  (cytosol)

7. trans-Cinnamate,NADH:oxygen oxidoreductase (2,3-hydroxylating), EC 1.14.12.19, 1.14.12.-
   NADH + O2 + H+ + (E)-Cinnamate → NAD + cis-3-(3-Carboxyethenyl)-3,5-cyclohexadiene-1,2-diol  (cytosol)

8. (S)-3-hydroxyacyl-CoA:NAD+ oxidoreductase, EC 1.1.1.35
   NADH + H+ + 3-Oxoadipyl-CoA → NAD + (3S)-3-Hydroxyadipyl-CoA  (cytosol)